Lactobacillus reuteri strain 111l (Tjmoutinho/Lactobacillus): Limonene and pinene degradation
Organism: Limosilactobacillus reuteri
3 reactions and 2 genes.
The model file names no subsystems; reactions are grouped by the subsystem or pathway that their identifiers have in BiGG, VMH, KEGG or MetaCyc, so a group may be only a fragment of its pathway.

1. trans-2-Methyl-5-isopropylhexa-2,5-dienal dehydrogenase, EC 1.2.1.-
   H2O + NAD + trans-2-Methyl-5-isopropylhexa-2,5-dienal <-> NADH + 2 H+ + trans-2-Methyl-5-isopropylhexa-2,5-dienoic acid  (cytosol)
   Genes: 1598_._331_._peg_._1421

2. cis-2-Methyl-5-isopropylhexa-2,5-dienal dehydrogenase, EC 1.2.1.-
   H2O + NAD + cis-2-Methyl-5-isopropylhexa-2,5-dienal <-> NADH + 2 H+ + cis-2-Methyl-5-isopropylhexa-2,5-dienoic acid  (cytosol)
   Genes: 1598_._331_._peg_._1421

3. rxn04238, EC 3.7.1.-
   H2O + 4-Isopropenyl-2-oxy-cyclohexanecarboxyl-CoA <-> H+ + 3-Isopropenylpimelyl-CoA  (cytosol)
   Genes: 1598_._331_._peg_._340

Genes: 1598_._331_._peg_._1421, 1598_._331_._peg_._340